Histidine metabolism in Rikenellaceae nov ERR2221110
Subsystem of AGORA2 Rikenellaceae nov ERR2221110, a genome-scale metabolic model of Rikenellaceae nov ERR2221110, version 2.01. It holds 4 reactions and 4 genes.

1. Histidase, EC 4.3.1.3
   L-histidine => Ammonium + Urocanate  (cytosol)
   Genes: ERR2221110.contigs.RAST.CDS.2177

2. Urocanase, EC 4.2.1.49
   Water + Urocanate => 4-Imidazolone-5-propanoate  (cytosol)
   Genes: ERR2221110.contigs.RAST.CDS.2178

3. Imidazolonepropionase, EC 3.5.2.7
   4-Imidazolone-5-propanoate + Water => N-Formimidoyl-L-glutamate + proton  (cytosol)
   Genes: ERR2221110.contigs.RAST.CDS.2176

4. Imidazole Acetaldeyde Dehydrogenase, EC 1.2.1.3
   Water + imidazole-4-acetaldehyde + Nicotinamide adenine dinucleotide => 2 proton + imidazol-4-ylacetate + Nicotinamide adenine dinucleotide - reduced  (cytosol)
   Genes: ERR2221110.contigs.RAST.CDS.576